Genome-scale model of Yarrowia lipolytica W29 (yhong075-sketch/iyali26_gem): Glutathione metabolism
Organism: Yarrowia lipolytica
11 reactions and 11 genes.

1. 5-oxo-L-proline amidohydrolase (ATP-hydrolysing) (R1932), EC 3.5.2.9
   2 H2O + ATP + 5-oxoproline → phosphate + L-glutamate + ADP  (cytoplasm)
   Genes: YALI1_E03039g
   Rhea 10348, 10349; KEGG R00251; MetaNetX MNXR138674

2. gamma-glutamylcysteine synthetase (R320), EC 6.3.2.2
   L-glutamate + ATP + L-cysteine → H+_p+1 + phosphate + ADP + L-gamma-glutamyl-L-cysteine  (cytoplasm)
   Genes: YALI1_E35520g
   Rhea 13285, 13286; KEGG R00894; MetaNetX MNXR100074

3. glutathione oxidoreductase (R339), EC 1.8.1.7
   H+_p+1 + NADPH + glutathione disulfide → NADP(+)_C21H28N7O17P3 + 2 glutathione  (cytoplasm)
   Genes: YALI1_B17838g or (YALI1_C06951g and COBRAProtein374)
   Rhea 11740, 11741; KEGG R00115; MetaNetX MNXR100098

4. g-glutamyltransferase (R317), EC 2.3.2.2
   L-alanine + glutathione → L-cysteinylglycine + L-gamma-glutamyl-L-alanine  (cytoplasm)
   Genes: YALI1_C15945g
   MetaNetX MNXR145135

5. glutathione gamma-glutamylaminopeptidase (R1937), EC 3.4.19.13, 2.3.2.2, 3.4.19.-
   H2O + glutathione ⇌ L-glutamate + L-cysteinylglycine  (cytoplasm)
   Genes: YALI1_C15945g or YALI1_C28621g
   Rhea 28807, 28808; KEGG R00494; MetaNetX MNXR100136

6. glutathione peridoxase (R341), EC 1.11.1.9
   hydrogen peroxide + 2 glutathione ⇌ 2 H2O + glutathione disulfide  (cytoplasm)
   Genes: YALI1_C06951g or YALI1_E02906g
   Rhea 16833, 16834; KEGG R00274; MetaNetX MNXR100446

7. glutathione gamma-glutamylaminopeptidase (R2201), EC 2.3.2.2, 3.4.19.-, 3.4.19.13
   H2O + glutathione → L-glutamate + Cys-Gly  (cytoplasm)
   Genes: YALI1_C15945g or YALI1_C28621g
   Rhea 28807, 28808; KEGG R00494; MetaNetX MNXR100136

8. L-cysteinylglycine dipeptidase (R2200), EC 3.4.11.1, 3.4.13.18, 3.4.11.-, 3.4.11.2, 3.4.13.-, 3.4.11.23
   H2O + Cys-Gly ⇌ L-glycine + L-cysteine  (cytoplasm)
   Genes: YALI1_F23706g
   Rhea 28783, 28784; KEGG R00899; MetaNetX MNXR95828

9. glutathione synthetase (R343), EC 6.3.2.3
   ATP + L-glycine + L-gamma-glutamyl-L-cysteine + H+_p+1 → phosphate + ADP + glutathione  (cytoplasm)
   Genes: YALI1_C25029g
   Rhea 13557, 13558; KEGG R00497; MetaNetX MNXR100450

10. glutathione oxidoreductase (R340), EC 1.8.1.7
   H+_p+1 + NADPH + glutathione disulfide → NADP(+)_C21H28N7O17P3 + 2 glutathione  (mitochondria)
   Genes: COBRAProtein374 and YALI1_F28092g
   Rhea 11740, 11741; KEGG R00115; MetaNetX MNXR100098

11. glutathione peroxidase, mitochondria (R342), EC 1.11.1.9
   hydrogen peroxide + 2 glutathione ⇌ 2 H2O + glutathione disulfide  (mitochondria)
   Genes: YALI1_F28092g
   MetaNetX MNXR157924